One subsystem of SRR9205804.asm1 (Gibbons-Lab/2021_microbiome_course_data), a genome-scale metabolic model of an organism or community that the file does not name: 34 reactions and 20 genes.
The model file names no subsystems; reactions are grouped by the subsystem or pathway that their identifiers have in BiGG, VMH, KEGG or MetaCyc, so a group may be only a fragment of its pathway.

reaction | equation | compartment | EC | gene rule | PMID
Acetaldehyde reversible transport | Acetaldehyde [extracellular space] <=> Acetaldehyde [cytosol] | several | - | none (spontaneous) | -
Transport of N-Acetyl-L-Glutamate, Diffusion | N-Acetyl-L-glutamate [cytosol] <=> N-Acetyl-L-glutamate [extracellular space] | several | - | - | -
N-acetyl-D-mannosamine transport via PTS | N-Acetyl-D-mannosamine [extracellular space] + Phosphoenolpyruvate [cytosol] => N-Acetyl-D-mannosamine 6-phosphate [cytosol] + Pyruvate [cytosol] | several | - | k141_35_62 | -
2 oxoglutarate reversible transport via symport | 2-Oxoglutarate [extracellular space] + H+ [extracellular space] => 2-Oxoglutarate [cytosol] + H+ [cytosol] | several | - | k141_60_36 | -
L alanine reversible transport via proton symport | L-Alanine [extracellular space] + H+ [extracellular space] => L-Alanine [cytosol] + H+ [cytosol] | several | - | k141_33_87 | -
Alanine-Sodium symporter | L-Alanine [extracellular space] + Sodium [extracellular space] => L-Alanine [cytosol] + Sodium [cytosol] | several | - | k141_33_150 or k141_33_87 | -
L-asparagine transport in via sodium symport | L-Asparagine [extracellular space] + Sodium [extracellular space] => L-Asparagine [cytosol] + Sodium [cytosol] | several | - | k141_33_150 | -
Benzoate transport (diffusion) | Benzoate [extracellular space] <=> Benzoate [cytosol] | several | - | none (spontaneous) | -
CAATPS | ATP [cytosol] + 2 Calcium [cytosol] + H2O [cytosol] => ADP [cytosol] + 2 Calcium [extracellular space] + H+ [extracellular space] + Phosphate [cytosol] | several | - | k141_7_202 | -
CO2 transporter via diffusion | CO2 [extracellular space] <=> CO2 [cytosol] | several | - | k141_84_77 (can also be spontaneous) | -
Iron  II  transport | Fe2+ [extracellular space] => Fe2+ [cytosol] | several | - | k141_15_86 or k141_32_105 or k141_35_44 or k141_44_267 | -
Formate transport via diffusion | Formate [cytosol] => Formate [extracellular space] | several | - | k141_92_100 | -
Glycoaldehydye reversible transport | Glycolaldehyde [extracellular space] <=> Glycolaldehyde [cytosol] | several | - | - | -
Glyceraldehyde facilitated diffusion | D-Glyceraldehyde [extracellular space] <=> D-Glyceraldehyde [cytosol] | several | - | k141_84_77 | -
Glycerol transport via channel | Glycerol [cytosol] <=> Glycerol [extracellular space] | several | - | k141_84_77 | -
Glycine reversible transport via proton symport | Glycine [extracellular space] + H+ [extracellular space] => Glycine [cytosol] + H+ [cytosol] | several | - | k141_33_87 | -
Glycine transport via sodium symport | Glycine [extracellular space] + Sodium [extracellular space] => Glycine [cytosol] + Sodium [cytosol] | several | - | k141_33_150 or k141_33_87 | -
Guanine transport | Guanine [extracellular space] <=> Guanine [cytosol] | several | - | k141_84_33 | -
H2O transport via diffusion | H2O [extracellular space] <=> H2O [cytosol] | several | - | k141_84_77 (can also be spontaneous) | -
Lactose transport via proton symport | H+ [extracellular space] + Lactose [extracellular space] => H+ [cytosol] + Lactose [cytosol] | several | - | - | -
D mannose transport in via proton symport | H+ [extracellular space] + D-Mannose [extracellular space] => H+ [cytosol] + D-Mannose [cytosol] | several | - | k141_33_59 or k141_42_19 | -
Melibiose transport in via symport | H+ [extracellular space] + Melibiose [extracellular space] => H+ [cytosol] + Melibiose [cytosol] | several | - | - | -
Nicotinic acid transport | Nicotinate [extracellular space] <=> Nicotinate [cytosol] | several | - | - | -
Sodium proton antiporter  HNA is 11 | H+ [extracellular space] + Sodium [cytosol] => H+ [cytosol] + Sodium [extracellular space] | several | - | k141_16_34 or k141_48_42 or k141_7_131 or k141_7_168 | -
Nicotinamide acid uptake | Nicotinamide [extracellular space] <=> Nicotinamide [cytosol] | several | - | - | -
Ammonia reversible transport | Ammonium [extracellular space] <=> Ammonium [cytosol] | several | - | k141_84_77 | -
NO transport (diffusion) | Nitric oxide [extracellular space] <=> Nitric oxide [cytosol] | several | - | - | -
Octadecenoate  n C181  transport in via uniport | Octadecenoate (n-C18:1) [extracellular space] <=> Octadecenoate (n-C18:1) [cytosol] | several | - | - | -
Heme transport | Protoheme [extracellular space] <=> Protoheme [cytosol] | several | - | - | -
Phosphate reversible transport via symport | H+ [extracellular space] + Phosphate [extracellular space] => H+ [cytosol] + Phosphate [cytosol] | several | - | k141_33_92 | -
Spermidine transport in via proton antiport | H+ [extracellular space] + Spermidine [cytosol] => H+ [cytosol] + Spermidine [extracellular space] | several | - | k141_85_15 | -
Thymine reversible transport via facilated diffusion | Thymine [extracellular space] <=> Thymine [cytosol] | several | - | k141_84_33 | -
Uracil transport via facilated diffusion | Uracil [extracellular space] <=> Uracil [cytosol] | several | - | k141_84_33 | -
Urea transport via facilitate diffusion | Urea [extracellular space] <=> Urea [cytosol] | several | - | - | -

Genes: k141_35_62, k141_60_36, k141_33_87, k141_33_150, k141_7_202, k141_84_77, k141_15_86, k141_32_105, k141_35_44, k141_44_267, k141_92_100, k141_84_33, k141_33_59, k141_42_19, k141_16_34, k141_48_42, k141_7_131, k141_7_168, k141_33_92, k141_85_15

Subsystem: Transport, extracellular